# Teichoic acid biosynthesis - Anaeromyxobacter dehalogenans 2CP-C
KEGG pathway ade00552
Organism: Anaeromyxobacter dehalogenans 2CP-C (Prokaryotes > Bacteria > Myxococcota > Anaeromyxobacter)
Derived from the reference map by orthology, which does not show that the pathway is active here.
Class: Metabolism > Glycan biosynthesis and metabolism

Teichoic acids (TAs) are a class of cell surface glycopolymers found in the cell wall of Gram-positive bacteria. They are anionic polymers consisting of glycerol phosphate (GroP) or ribitol phosphate (RboP) repeat units linked by phosphodiester bonds. There are two types of teichoic acids: wall teichoic acid (WTA), which is attached to peptidoglycan by a disaccharide linkage unit, and lipoteichoic acid (LTA), which is attached to the plasma membrane by the Glc-DAG anchor. The repat units of both WTA and LTA may further be modified by glycosyl residues and/or D-alanine esters, generating structural variations.

## Reactions
* di-trans,poly-cis-Undecaprenyl diphosphate => di-trans,poly-cis-Undecaprenyl phosphate. di-trans,poly-cis-Undecaprenyl diphosphate + H2O <=> di-trans,poly-cis-Undecaprenyl phosphate + Orthophosphate (R05627, EC 3.6.1.27). Catalysed by undecaprenyl-diphosphatase: Adeh_0157.
* N-Acetyl-alpha-D-glucosaminyl-diphospho-ditrans,octacis-undecaprenol + UDP-N-acetyl-D-mannosamine => N-Acetyl-beta-D-mannosaminyl-(1->4)-N-acetyl-alpha-D-glucosaminyl-diphospho-ditrans,octacis-undecaprenol. UDP-N-acetyl-D-mannosamine + N-Acetyl-alpha-D-glucosaminyl-diphospho-ditrans,octacis-undecaprenol <=> N-Acetyl-beta-D-mannosaminyl-(1->4)-N-acetyl-alpha-D-glucosaminyl-diphospho-ditrans,octacis-undecaprenol + UDP (R06129, EC 2.4.1.187). Catalysed by N-acetylglucosaminyldiphosphoundecaprenol N-acetyl-beta-D-mannosaminyltransferase: Adeh_4283.
